Sulfur cycle - Neisseria subflava
KEGG pathway nsf01320
Organism: Neisseria subflava (Prokaryotes > Bacteria > Betaproteobacteria > Neisseria)
Projected from a reference pathway through KEGG orthologs, so not all of it need apply to this organism.
Class: Pathway map

Reactions:
- Sulfate => Adenylyl sulfate. ATP + Sulfate <=> Diphosphate + Adenylyl sulfate (R00529, EC 2.7.7.4). Catalysed by sulfate adenylyltransferase subunit 1: FAH66_09820; sulfate adenylyltransferase subunit 2: cysD (FAH66_09825).
- 3'-Phosphoadenylyl sulfate => Sulfite. Thioredoxin + 3'-Phosphoadenylyl sulfate <=> Thioredoxin disulfide + Sulfite + Adenosine 3',5'-bisphosphate (R02021, EC 1.8.4.8). Catalysed by phosphoadenosine phosphosulfate reductase: FAH66_09830.
- Sulfite => Hydrogen sulfide. Hydrogen sulfide + 3 NADP+ + 3 H2O <=> Sulfite + 3 NADPH + 3 H+ (R00858, EC 1.8.1.2). Catalysed by sulfite reductase (NADPH) hemoprotein beta-component: cysI (FAH66_09805).
- Hydrogen sulfide => L-Cysteine. O-Acetyl-L-serine + Hydrogen sulfide <=> L-Cysteine + Acetate (R00897, EC 2.5.1.47). Catalysed by cysteine synthase: cysK (FAH66_01175).

Modules complete in this genome:
- Cysteine biosynthesis, serine => cysteine (M00021)
